Clostridium_innocuum_HFG2 (aitorres2/Analysis-of-Metabolic-Interactions-in-a-Synthetic-Consortium-Including-Butyrogenic-Gut-Microbes): L-glutamine biosynthesis I
Organism: [Clostridium] innocuum
3 reactions and 2 genes.

1. L-Glutamate:ammonia ligase (ADP-forming) (rxn00187_c0), EC 6.3.1.2
   NH3 + ATP + L-Glutamate => Phosphate + H+ + ADP + L-Glutamine  (cytosol)
   Genes: contig_3_165711_164452 or contig_58_85261_84059

2. glutamine synthetase, putative (rxn31278_c0), EC 6.3.1.2
   NH3 + ATP + Undecaprenyl-diphospho-N-acetylmuramoyl-(N-acetylglucosamine)-L-alanyl-D-glutamyl-L-lysyl-D-alanyl-D-alanine => Phosphate + H+ + ADP + Undecaprenyl-diphospho-N-acetylmuramoyl-(N-acetylglucosamine)-L-alanyl-D-glutaminyl-L-lysyl-D-alanyl-D-alanine  (cytosol)
   Genes: contig_3_165711_164452 or contig_58_85261_84059

3. glutamine synthetase, putative (rxn31279_c0), EC 6.3.1.2
   NH3 + ATP + Undecaprenyl-diphospho-N-acetylmuramoyl--N-acetylglucosamine-L-ala-D-glu-meso-2-6-diaminopimeloyl-D-ala-D-ala => Phosphate + H+ + ADP + Undecaprenyl-diphospho-N-acetylmuramoyl-(N-acetylglucosamine)-L-alanyl-D-glutaminyl-meso-2,6-diaminopimeloyl-D-alanyl-D-alanine  (cytosol)
   Genes: contig_3_165711_164452 or contig_58_85261_84059